One subsystem of 1262934.0 (lanl/friendlyNets), a genome-scale metabolic model of Prevotella sp. CAG:732: 3 reactions.
The model file names no subsystems; reactions are grouped by the subsystem or pathway that their identifiers have in BiGG, VMH, KEGG or MetaCyc, so a group may be only a fragment of its pathway.

reaction | equation | compartment | EC | gene rule | PMID
RXN-8629 | DIHYDROLIPOYL-GCVH + NAD -> PROTEIN-LIPOYLLYSINE + NADH + H+ | cytosol | 1.8.1.4 | - | -
glycine:H-protein-lipoyllysine oxidoreductase (decarboxylating, acceptor-amino-methylating) | Glycine + H+ + PROTEIN-LIPOYLLYSINE -> CO2 + AMINOMETHYLDIHYDROLIPOYL-GCVH | cytosol | 1.4.4.2 | - | -
[protein]-8-S-aminomethyldihydrolipoyllysine:tetrahydrofolate aminomethyltransferase (ammonia-forming) | AMINOMETHYLDIHYDROLIPOYL-GCVH + Tetrahydrofolate -> NH3 + 5-10-Methylenetetrahydrofolate + DIHYDROLIPOYL-GCVH | cytosol | 2.1.2.10 | - | -

Subsystem: glycine biosynthesis II